# Vancomycin resistance - Synechococcus sp. WH 7803
KEGG pathway syx01502
Organism: Synechococcus sp. WH 7803 (Prokaryotes > Bacteria > Cyanobacteriota > Synechococcus)
The steps and any description are KEGG's general ones. This genome's genes are matched to them by orthology.
Class: Human Diseases > Drug resistance: antimicrobial

Vancomycin (VCM) is a glycopeptide antibiotic agent that inhibits the synthesis of peptidolgycan in the production of bacterial cell walls. It is active in most Gram-positive bacteria and acts by binding to the D-Ala-D-Ala C-terminus of pentapeptide, thus blocking the addition of subunits to the peptidoglycan backbone. The resistance to VCM was first described among enterococci in the late 1980s in Europe. Subsequently, vancomycin-resistant enteococci (VRE) have been observed in many countries. The genes encoding resistance are carried on plasmids that can tranfer themselves from cell to cell and on tranponsons that can jump from plamids to the chromosome. Up to now, at least six resistance operon types are characterized, namely VanA, VanB, VanC, VanD, VanE and VanG. The VanA and VanB operons are detected on plasmids or in the chromosome, whereas the rest are found in the chromosome. In addition, Streptomyces, which is non-pathogenic, non-glycopeptide-producing actinomycete, also shows high-level resistance to VCM. In Streptomyces, novel genes (vanK and vanJ) are characterized with no counterparts found in the resistance clusters of pathogenic bacteria. The expression of vancomycin resistance pathway is induced by the VanS-VanR two component system, and D-Ala-D-Lac or D-Ala-D-Ser dipsipeptides are formed in place of D-Ala-D-Ala dipeptide. Thus, VCM cannot bind to pentadepsipeptide[D-Lac] or pentadepsipeptide[D-Ser]. The D-Ala-D-Lac variation shows high levels of resistance to VCM, especially in VanA type, wheras the D-Ala-D-Ser variation shows low levels of resistance. The modified pepidoglycan can interact with cross-linking enzymes (PBPs), thus cell wall is successfully formed.

Genes
* ddpX (SynWH7803_1320): D-ala-D-ala dipeptidase [K08641; EC 3.4.13.22]
* ddl (SynWH7803_1756): D-alanine--D-alanine ligase [K01921; EC 6.3.2.4]
* alr (SynWH7803_0403): Alanine racemase [K01775; EC 5.1.1.1]
* murF (SynWH7803_1028): UDP-N-acetylmuramoyl-tripeptide--D-alanyl-D-alanine ligase [K01929; EC 6.3.2.10]
* mraY (SynWH7803_2522): Phospho-N-acetylmuramoyl-pentapeptide-transferase [K01000; EC 2.7.8.13]
* Glycosyltransferase of family GT28 (SynWH7803_2361): probable undecaprenyl-PP-MurNAc-pentapeptide-UDPGlcNAc GlcNAc transferase [K02563; EC 2.4.1.227]
* SynWH7803_1316: D-alanyl-D-alanine carboxypeptidase [K07260; EC 3.4.17.14]
